One subsystem of C_beijerinckii_791 (DriesClose/Validation-PaRMMoSaHN), a genome-scale metabolic model of an organism or community that the file does not name: 11 reactions and 5 genes.

1. acetyl-CoA:2-oxoglutarate C-acetyltransferase (thioester-hydrolysing, carboxymethyl forming), EC 2.3.3.14, 4.1.3.21
   H+ + CoA + Homocitrate <-> H2O + 2-Oxoglutarate + Acetyl-CoA  (cytosol)
   Genes: HFBJIN_00390 or HFBJIN_10465
   MetaNetX MNXR106445

2. Isocitrate:NAD+ oxidoreductase (decarboxylating), EC 1.1.1.87, 1.1.1.286
   NAD + Isocitrate -> CO2 + NADH + 2-Oxoglutarate  (cytosol)
   Genes: HFBJIN_01275
   KEGG R00709; MetaNetX MNXR100782

3. (1R,2S)-1-hydroxybutane-1,2,4-tricarboxylate:NAD+ oxidoreductase (decarboxylating), EC 1.1.1.87, 1.1.1.286
   NAD + Homoisocitrate -> CO2 + NADH + 2-Oxoadipate  (cytosol)
   Genes: HFBJIN_01275
   KEGG R01934; MetaNetX MNXR107239

4. 2-Hydroxybutane-1,2,4-tricarboxylate hydro-lyase, EC 4.2.1.114
   Homocitrate <-> H2O + cis-Homoaconitate  (cytosol)
   Genes: HFBJIN_01265
   MetaNetX MNXR108174

5. Homoisocitrate hydro-lyase, EC 4.2.1.36
   Homoisocitrate <-> H2O + cis-Homoaconitate  (cytosol)
   Genes: HFBJIN_00395 or HFBJIN_01265
   KEGG R04371; MetaNetX MNXR100552

6. (R)-(homo)2citrate dehydratase, EC 4.2.1.114
   (R)-(homo)2citrate <-> H2O + cis-(homo)2aconitate  (cytosol)
   Genes: HFBJIN_01265
   KEGG R10392; MetaNetX MNXR104018

7. cis-(homo)2aconitate hydrolase, EC 4.2.1.114
   H2O + cis-(homo)2aconitate <-> (-)threo-iso(homo)2citrate  (cytosol)
   Genes: HFBJIN_01265
   KEGG R10393; MetaNetX MNXR96661

8. (R)-(homo)3citrate dehydratase, EC 4.2.1.114
   (R)-(homo)3citrate <-> H2O + cis-(homo)3aconitate  (cytosol)
   Genes: HFBJIN_01265
   KEGG R10395; MetaNetX MNXR104019

9. cis-(homo)3aconitate hydrolase, EC 4.2.1.114
   H2O + cis-(homo)3aconitate <-> (-)threo-iso(homo)3citrate  (cytosol)
   Genes: HFBJIN_01265
   MetaNetX MNXR96662

10. Isocitrate:NAD+ oxidoreductase (decarboxylating), EC 1.1.1.87, 1.1.1.286
   NAD + D-threo-Isocitric acid -> CO2 + NADH + 2-Oxoglutarate  (cytosol)
   Genes: HFBJIN_01275

11. Isocitrate:NAD+ oxidoreductase (decarboxylating), EC 1.1.1.87, 1.1.1.286
   NAD + D-erythro-Isocitric acid -> CO2 + NADH + 2-Oxoglutarate  (cytosol)
   Genes: HFBJIN_01275

Subsystem: coenzyme B biosynthesis